Mada85 (Talon-Jost/SynCom): salidroside biosynthesis
Organism: an organism or community that the file does not name
35 reactions and 5 genes.

reaction | equation | compartment | EC | gene rule | PMID
rxn00543_c0: Ethanol:NAD+ oxidoreductase | NAD + Ethanol ⇌ H+ + NADH + Acetaldehyde | cytosol | 1.1.1.1 | gnl_DSMZ_unitig_0_quiver_consensus_2972140_2971001 | -
rxn00763_c0: Glycerol:NAD+ oxidoreductase | NAD + Glycerol ⇌ H+ + NADH + D-Glyceraldehyde | cytosol | 1.1.1.21, 1.1.1.139 | gnl_DSMZ_unitig_0_quiver_consensus_2972140_2971001 or gnl_DSMZ_unitig_0_quiver_consensus_3103275_3102448 or gnl_DSMZ_unitig_0_quiver_consensus_3231170_3232030 | -
rxn01530_c0: Retinol:NAD+ oxidoreductase | NAD + Retinol ⇌ H+ + NADH + Retinal | cytosol | 1.1.1.1 | gnl_DSMZ_unitig_0_quiver_consensus_2972140_2971001 | -
rxn01564_c0: Tryptamine:oxygen oxidoreductase(deaminating)(flavin-containing) | H2O + O2 + Tryptamine → H2O2 + NH3 + Indoleacetaldehyde | cytosol | 1.4.3.4, 1.4.3.9 | gnl_DSMZ_unitig_0_quiver_consensus_1237589_1238872 | -
rxn01710_c0: Propane-1,3-diol:NAD+ 1-oxidoreductase | H+ + NADH + Propanal ⇌ NAD + Optal | cytosol | 1.1.1.202 | gnl_DSMZ_unitig_0_quiver_consensus_2963913_2965154 or gnl_DSMZ_unitig_0_quiver_consensus_2972140_2971001 | -
rxn01715_c0: Tyramine:oxygen oxidoreductase(deaminating)(flavin-containing) | H2O + O2 + Tyramine → H2O2 + NH3 + 4-Hydroxyphenylacetaldehyde | cytosol | 1.4.3.4, 1.4.3.9 | gnl_DSMZ_unitig_0_quiver_consensus_1237589_1238872 | -
rxn02996_c0: 4-Hydroxyphenylethanol:NAD+ oxidoreductase | NAD + Tyrosol ⇌ H+ + NADH + 4-Hydroxyphenylacetaldehyde | cytosol | 1.1.1.1 | gnl_DSMZ_unitig_0_quiver_consensus_2972140_2971001 | -
rxn01833_c0: Aminoacetone:oxygen oxidoreductase(deaminating)(flavin-containing) | H2O + O2 + Aminoacetone → H2O2 + NH3 + 2-Oxopropanal | cytosol | 1.4.3.4, 1.4.3.9 | gnl_DSMZ_unitig_0_quiver_consensus_1237589_1238872 | -
rxn01836_c0: 4-[(1R)-2-Amino-1-hydroxyethyl]-1,2-benzenediol:oxygen oxidoreductase(deaminating)(flavin-containing) | H2O + O2 + Arterenol → H2O2 + NH3 + 3,4-Dihydroxymandelaldehyde | cytosol | 1.4.3.4, 1.4.3.9 | gnl_DSMZ_unitig_0_quiver_consensus_1237589_1238872 | -
rxn03333_c0: 3,4-Dihydroxyphenylethyleneglycol:NAD+ oxidoreductase | NAD + 3,4-Dihydroxyphenylethyleneglycol ⇌ H+ + NADH + 3,4-Dihydroxymandelaldehyde | cytosol | 1.1.1.1 | gnl_DSMZ_unitig_0_quiver_consensus_2972140_2971001 | -
rxn01902_c0: Phenylethylalcohol:NAD+ oxidoreductase | NAD + 2-phenylethanol ⇌ H+ + NADH + alpha-Tolualdehyde | cytosol | 1.1.1.1 | gnl_DSMZ_unitig_0_quiver_consensus_2972140_2971001 | -
rxn01903_c0: Phenethylamine:oxygen oxidoreductase (deaminating) | H2O + O2 + Phenethylamine → H2O2 + NH3 + alpha-Tolualdehyde | cytosol | 1.4.3.4, 1.4.3.9 | gnl_DSMZ_unitig_0_quiver_consensus_1237589_1238872 | -
rxn02081_c0: 5-Hydroxytryptamine:oxygen oxidoreductase(deaminating)(flavin-containing) | H2O + O2 + Serotonin → H2O2 + NH3 + 5-Hydroxyindoleacetaldehyde | cytosol | 1.4.3.4, 1.4.3.9 | gnl_DSMZ_unitig_0_quiver_consensus_1237589_1238872 | -
rxn02087_c0: 4-[(1R)-1-Hydroxy-2-(methylamino)ethyl]-1,2-benzenediol:oxygen oxidoreductase(deaminating)(flavin-containing) | H2O + O2 + L-Adrenaline → H2O2 + Methanamine + 3,4-Dihydroxymandelaldehyde | cytosol | 1.4.3.4, 1.4.3.9 | gnl_DSMZ_unitig_0_quiver_consensus_1237589_1238872 | -
rxn02826_c0: N-Acetylputrescine:oxygen oxidoreductase(deaminating)(flavin-containing) | H2O + O2 + N-Acetylputrescine → H2O2 + NH3 + N4-Acetylaminobutanal | cytosol | 1.4.3.4, 1.4.3.9 | gnl_DSMZ_unitig_0_quiver_consensus_1237589_1238872 | -
rxn02993_c0: 4-(2-Aminoethyl)-1,2-benzenediol:oxygen oxidoreductase(deaminating)(flavin-containing) | H2O + O2 + Dopamine → H2O2 + NH3 + Protocatechuatealdehyde | cytosol | 1.4.3.4, 1.4.3.9 | gnl_DSMZ_unitig_0_quiver_consensus_1237589_1238872 | -
rxn03195_c0: N-Methylhistamine:oxygen oxidoreductase (deaminating) (copper-containing) | H2O + O2 + 3-Methylhistamine → H2O2 + NH3 + Methylimidazoleacetaldehyde | cytosol | 1.4.3.4, 1.4.3.9 | gnl_DSMZ_unitig_0_quiver_consensus_1237589_1238872 | -
rxn03282_c0: rxn03282 | NAD + 5beta-Cholestane-3alpha,7alpha,26-triol ⇌ H+ + NADH + 3alpha,7alpha-Dihydroxy-5beta-cholestan-26-al | cytosol | 1.1.1.1 | gnl_DSMZ_unitig_0_quiver_consensus_2972140_2971001 | -
rxn03342_c0: 3-Methoxytyramine:oxygen oxidoreductase (deaminating) (copper-containing) | H2O + O2 + 3-Methoxytyramine → H2O2 + NH3 + 3-Methoxy-4-hydroxyphenylacetaldehyde | cytosol | 1.4.3.4, 1.4.3.9 | gnl_DSMZ_unitig_0_quiver_consensus_1237589_1238872 | -
rxn03345_c0: L-Normetanephrine:oxygen oxidoreductase (deaminating) (copper-containing) | H2O + O2 + L-Normetanephrine → H2O2 + NH3 + 3-Methoxy-4-hydroxyphenylglycolaldehyde | cytosol | 1.4.3.4, 1.4.3.9 | gnl_DSMZ_unitig_0_quiver_consensus_1237589_1238872 | -
rxn03346_c0: L-Metanephrine:oxygen oxidoreductase (deaminating) (flavin-containing) | H2O + O2 + L-Metanephrine → H2O2 + Methanamine + 3-Methoxy-4-hydroxyphenylglycolaldehyde | cytosol | 1.4.3.4, 1.4.3.9 | gnl_DSMZ_unitig_0_quiver_consensus_1237589_1238872 | -
rxn03358_c0: 3-Hydroxykynurenamine:oxygen oxidoreductase(deaminating)(flavin-containing) | O2 + 3-Hydroxykynurenamine → H2O2 + NH3 + Quinoline-4,8-diol | cytosol | 1.4.3.4, 1.4.3.9 | gnl_DSMZ_unitig_0_quiver_consensus_1237589_1238872 | -
rxn03359_c0: 5-Hydroxykynurenamine:oxygen oxidoreductase(deaminating)(flavin-containing) | O2 + 5-Hydroxykynurenamine → H2O2 + NH3 + Quinoline-4,6-diol | cytosol | 1.4.3.4, 1.4.3.9 | gnl_DSMZ_unitig_0_quiver_consensus_1237589_1238872 | -
rxn03955_c0: 3-Methylbutanol:NAD(P) oxidoreductase | NAD + Isoamyl alcohol ⇌ H+ + NADH + 3-Methylbutanal | cytosol | 1.1.1.1 | gnl_DSMZ_unitig_0_quiver_consensus_2972140_2971001 | -
rxn04726_c0: 1-hydroxymethylnaphthalene:NAD+ oxidoreductase | NAD + 1-Naphthalenemethanol ⇌ H+ + NADH + 1-Naphthaldehyde | cytosol | 1.1.1.1 | gnl_DSMZ_unitig_0_quiver_consensus_2972140_2971001 | -
rxn04736_c0: (2-naphthyl)methanol:NAD+ oxidoreductase | NAD + (2-Naphthyl)methanol ⇌ H+ + NADH + 2-Naphthaldehyde | cytosol | 1.1.1.1 | gnl_DSMZ_unitig_0_quiver_consensus_2972140_2971001 | -
rxn04908_c0: Trichloroethanol:NAD+ oxidoreductase | H+ + NADH + Chloral hydrate → H2O + NAD + Trichloroethanol | cytosol | 1.1.1.1 | gnl_DSMZ_unitig_0_quiver_consensus_2972140_2971001 | -
rxn11809_c0: alcophosphamide:NAD+ oxidoreductase | H+ + NADH + Aldophosphamide ⇌ NAD + Alcophosphamide | cytosol | 1.1.1.1 | gnl_DSMZ_unitig_0_quiver_consensus_2972140_2971001 | -
rxn11834_c0: 2-phenyl-1,3-propanediol monocarbamate:NAD+ oxidoreductase | NAD + 2-Phenyl-1,3-propanediol monocarbamate ⇌ H+ + NADH + 3-Carbamoyl-2-phenylpropionaldehyde | cytosol | 1.1.1.1 | gnl_DSMZ_unitig_0_quiver_consensus_2972140_2971001 | -
rxn11838_c0: 4-hydroxy-5-phenyltetrahydro-1,3-oxazin-2-one:NAD+ oxidoreductase | NAD + 4-Hydroxy-5-phenyltetrahydro-1,3-oxazin-2-one ⇌ H+ + NADH + 5-Phenyl-1,3-oxazinane-2,4-dione | cytosol | 1.1.1.1 | gnl_DSMZ_unitig_0_quiver_consensus_2972140_2971001 | -
rxn11875_c0: didemethylcitalopram:oxygen oxidoreductase(deaminating)(flavin-containing) | H2O + O2 + Didemethylcitalopram → H2O2 + NH3 + Citalopram aldehyde | cytosol | 1.4.3.4, 1.4.3.9 | gnl_DSMZ_unitig_0_quiver_consensus_1237589_1238872 | -
rxn12038_c0: Citalopram:oxygen oxidoreductase(deaminating)(flavin-containing) | H2O + O2 + Citalopram → H2O2 + Citalopram aldehyde + (CH3)2NH | cytosol | 1.4.3.4, 1.4.3.9 | gnl_DSMZ_unitig_0_quiver_consensus_1237589_1238872 | -
rxn12039_c0: Demethylcitalopram:oxygen oxidoreductase(deaminating)(flavin-containing) | H2O + O2 + Demethylcitalopram → H2O2 + Methanamine + Citalopram aldehyde | cytosol | 1.4.3.4, 1.4.3.9 | gnl_DSMZ_unitig_0_quiver_consensus_1237589_1238872 | -
rxn14054_c0: trans-3-Chloro-2-propene-1-ol:NAD+ oxidoreductase | NAD + trans-3-Chloro-2-propene-1-ol ⇌ H+ + NADH + 3-Chloroallyl aldehyde | cytosol | 1.1.1.1 | gnl_DSMZ_unitig_0_quiver_consensus_2972140_2971001 | -
rxn14089_c0: cis-3-Chloro-2-propene-1-ol:NAD+ oxidoreductase | NAD + cis-3-Chloro-2-propene-1-ol ⇌ H+ + NADH + cis-3-Chloroallyl aldehyde | cytosol | 1.1.1.1 | gnl_DSMZ_unitig_0_quiver_consensus_2972140_2971001 | -

Genes: gnl_DSMZ_unitig_0_quiver_consensus_2972140_2971001, gnl_DSMZ_unitig_0_quiver_consensus_3103275_3102448, gnl_DSMZ_unitig_0_quiver_consensus_3231170_3232030, gnl_DSMZ_unitig_0_quiver_consensus_1237589_1238872, gnl_DSMZ_unitig_0_quiver_consensus_2963913_2965154